fatty acid beta-oxidation V (unsaturated, odd number, di-isomerase-dependent) in Roseicyclus elongatus
Subsystem of Roseibacterium-elongatum (paromita98/RECONSTRUCTION-OF-GENOME-SCALE-METABOLIC-MODEL), a genome-scale metabolic model of Roseicyclus elongatus. It holds 10 reactions and 3 genes.

- (3Z)-Dodecenoyl-CoA ⇌ H+ + (2E)-Dodecenoyl-CoA in the cytosol. 3-cis-Dodecenoyl-CoA delta3-cis-delta2-trans-isomerase (EC 5.3.3.8), encoded by NZ_CP004372_1_2295820_2297709 or NZ_CP004372_1_3503042_3505219.
- cis,cis-3,6-Dodecadienoyl-CoA ⇌ trans,cis-Lauro-2,6-dienoyl-CoA in the cytosol. cis,cis-3,6-Dodecadienoyl-CoA delta3-cis-delta2-trans-isomerase (EC 5.3.3.8), encoded by NZ_CP004372_1_2295820_2297709 or NZ_CP004372_1_3503042_3505219.
- Hexadecenoyl-CoA → H+ + (2E)-Hexadecenoyl-CoA in the cytosol. hexadecenoyl-coa cis-trans isomerization (EC 5.3.3.8), encoded by NZ_CP004372_1_2295820_2297709 or NZ_CP004372_1_3503042_3505219.
- Octadecenoyl-CoA → (2E)-Octadecenoyl-CoA in the cytosol. Octadecenoyl-coa cis-trans isomerization (EC 5.3.3.8), encoded by NZ_CP004372_1_2295820_2297709 or NZ_CP004372_1_3503042_3505219.
- Tetradecenoyl-CoA → H+ + (2E)-Tetradecenoyl-CoA in the cytosol. tetradecenoyl-coa cis-trans isomerization (EC 5.3.3.8), encoded by NZ_CP004372_1_2295820_2297709 or NZ_CP004372_1_3503042_3505219.
- H+ + O2 + strcoa → H2O2 + (2E)-Octadecenoyl-CoA in the cytosol. acyl-CoA oxidase (octadecanoyl-CoA), peroxisomal (EC 1.3.3.6), encoded by NZ_CP004372_1_2206599_2205436.
- O2 + Palmitoyl-CoA → H2O2 + (2E)-Hexadecenoyl-CoA in the cytosol. acyl-CoA oxidase (hexadecanoyl-CoA), peroxisomal (EC 1.3.3.6), encoded by NZ_CP004372_1_2206599_2205436.
- O2 + Myristoyl-CoA → H2O2 + (2E)-Tetradecenoyl-CoA in the cytosol. acyl-CoA oxidase (EC 1.3.3.6), encoded by NZ_CP004372_1_2206599_2205436.
- O2 + Lauroyl-CoA → H2O2 + (2E)-Dodecenoyl-CoA in the cytosol. acyl-CoA oxidase (dodecanoyl-CoA), peroxisomal (EC 1.3.3.6), encoded by NZ_CP004372_1_2206599_2205436.
- O2 + Decanoyl-CoA → H2O2 + (2E)-Decenoyl-CoA in the cytosol. acyl-CoA oxidase (decanoyl-CoA), peroxisomal (EC 1.3.3.6), encoded by NZ_CP004372_1_2206599_2205436.